One subsystem of Path2Models BMID000000142665, a genome-scale metabolic model of Escherichia coli (strain 'clone D i14'): 1 reaction and 3 genes.
The model assigns no subsystems; reactions are grouped by the KEGG pathway of their KEGG reaction, so a group may be only a fragment of its pathway. Arrows are two-way because the pipeline did not curate directions.

- sedoheptulose 7-phosphate(2-) + 1-deoxy-1-imino-D-erythrose 4-phosphate ⇌ 3-amino-3-deoxy-D-fructose 6-phosphate + D-ribose 5-phosphate in the intracellular. sedoheptulose-7-phosphate:D-glyceraldehyde-3-phosphate glycolaldehydetransferase (EC 2.2.1.-, 2.2.1.1), encoded by i14_2787 or i14_3239 or i14_4354. KEGG R06590.

Subsystem: Biosynthesis of ansamycins